One subsystem of 84110.0 (lanl/friendlyNets), a genome-scale metabolic model of Slackia heliotrinireducens: 8 reactions and 7 genes.
The model file names no subsystems; reactions are grouped by the subsystem or pathway that their identifiers have in BiGG, VMH, KEGG or MetaCyc, so a group may be only a fragment of its pathway.

1. UDP-N-acetylmuramate:NADP+ oxidoreductase, EC 1.1.1.158, 1.3.1.98
   NADP + UDP-MurNAc <-> UDP-N-acetylglucosamine enolpyruvate + NADPH + H+  (cytosol)
   Genes: VEH00971.1 or VEG99766.1

2. Acetyl-CoA:D-glucosamine-1-phosphate N-acetyltransferase, EC 2.3.1.157
   D-Glucosamine1-phosphate + Acetyl-CoA -> N-Acetyl-D-glucosamine1-phosphate + CoA + H+  (cytosol)
   Genes: VEH02299.1 and VEH02299.1

3. UTP:N-acetyl-alpha-D-glucosamine-1-phosphate uridylyltransferase, EC 2.7.7.23
   UTP + N-Acetyl-D-glucosamine1-phosphate -> PPi + UDP-N-acetylglucosamine  (cytosol)
   Genes: VEH02299.1 and VEH02299.1

4. Phosphoenolpyruvate:UDP-N-acetyl-D-glucosamine 1-carboxyvinyl-transferase, EC 2.5.1.7
   UDP-N-acetylglucosamine + Phosphoenolpyruvate -> Phosphate + UDP-N-acetylglucosamine enolpyruvate  (cytosol)
   Genes: VEH00989.1

5. UDP-N-acetyl-D-glucosamine 4-epimerase, EC 5.1.3.2, 5.1.3.7
   UDP-N-acetylglucosamine -> UDP-N-acetyl-D-galactosamine  (cytosol)

6. UDP-N-acetyl-D-glucosamine 2-epimerase, EC 5.1.3.14
   UDP-N-acetylglucosamine -> UDP-N-acetyl-D-mannosamine  (cytosol)

7. D-Glucosamine 1-phosphate 1,6-phosphomutase, EC 5.4.2.10
   D-Glucosamine1-phosphate <-> D-Glucosamine phosphate  (cytosol)
   Genes: VEH02301.1 or VEH02551.1

8. D-glucosamine-6-phosphate aminohydrolase (ketol isomerizing), EC 3.5.99.6
   H2O + D-Glucosamine phosphate -> NH3 + D-fructose-6-phosphate  (cytosol)
   Genes: VEH03580.1

Subsystem: Amino sugar and nucleotide sugar metabolism